One subsystem of Lactobacillus casei strain P3 (Tjmoutinho/Lactobacillus), a genome-scale metabolic model of Lacticaseibacillus casei: 10 reactions and 19 genes.
The model file names no subsystems; reactions are grouped by the subsystem or pathway that their identifiers have in BiGG, VMH, KEGG or MetaCyc, so a group may be only a fragment of its pathway.

- 2 Cytochrome c3+ + D-Lactate ⇌ Pyruvate + 2 H+ + 2 Cytochrome c2+ in the cytosol. (R)-Lactate:ferricytochrome-c 2-oxidoreductase (EC 1.1.2.4), encoded by 1582__SBML_DOThSBML_DOT__peg_._1871 or 1582__SBML_DOThSBML_DOT__peg_._916.
- O2 + Phosphate + Pyruvate + H+ → CO2 + H2O2 + Acetylphosphate in the cytosol. Pyruvate:oxygen 2-oxidoreductase (phosphorylating) (EC 1.2.3.3), encoded by 1582__SBML_DOThSBML_DOT__peg_._1855 or 1582__SBML_DOThSBML_DOT__peg_._2830.
- NAD + D-Lactate ⇌ NADH + Pyruvate + H+ in the cytosol. (R)-Lactate:NAD+ oxidoreductase (EC 1.1.1.28), encoded by (1582__SBML_DOThSBML_DOT__peg_._1871 or 1582__SBML_DOThSBML_DOT__peg_._916) or (1582__SBML_DOThSBML_DOT__peg_._1871 or 1582__SBML_DOThSBML_DOT__peg_._916).
- 2 Cytochrome c3+ + L-Lactate ⇌ Pyruvate + 2 H+ + 2 Cytochrome c2+ in the cytosol. (S)-Lactate:ferricytochrome-c 2-oxidoreductase (EC 1.1.2.3), encoded by 1582__SBML_DOThSBML_DOT__peg_._1132 or 1582__SBML_DOThSBML_DOT__peg_._1402 or 1582__SBML_DOThSBML_DOT__peg_._259 or 1582__SBML_DOThSBML_DOT__peg_._859.
- ATP + Phosphate + Pyruvate ⇌ PPi + AMP + Phosphoenolpyruvate + 2 H+ in the cytosol. ATP:pyruvate,phosphate phosphotransferase (EC 2.7.9.1), encoded by 1582__SBML_DOThSBML_DOT__peg_._2963.
- Acetyl-CoA + Formate ⇌ CoA + Pyruvate in the cytosol. Acetyl-CoA:formate C-acetyltransferase (EC 2.3.1.54), encoded by 1582__SBML_DOThSBML_DOT__peg_._1043 or 1582__SBML_DOThSBML_DOT__peg_._1042.
- Oxaloacetate + H+ → CO2 + Pyruvate in the cytosol. oxaloacetate carboxy-lyase (pyruvate-forming) (EC 1.1.1.38, 1.1.1.40, 4.1.1.112), encoded by 1582__SBML_DOThSBML_DOT__peg_._647 or 1582__SBML_DOThSBML_DOT__peg_._656 or 1582__SBML_DOThSBML_DOT__peg_._655 or 1582__SBML_DOThSBML_DOT__peg_._587.
- NAD + L-Malate → NADH + CO2 + Pyruvate in the cytosol. (S)-malate:NAD+ oxidoreductase (decarboxylating) (EC 1.1.1.38, 1.1.1.39), encoded by 1582__SBML_DOThSBML_DOT__peg_._1249.
- NADP + L-Malate → NADPH + CO2 + Pyruvate in the cytosol. (S)-Malate:NADP+ oxidoreductase(oxaloacetate-decarboxylating) (EC 1.1.1.40), encoded by 1582__SBML_DOThSBML_DOT__peg_._460.
- L-Lactate ⇌ Formate + Acetaldehyde in the cytosol. (S)-lactate acetaldehyde-lyase (formate-forming) (EC 4.1.2.36), encoded by 1582__SBML_DOThSBML_DOT__peg_._1681 or 1582__SBML_DOThSBML_DOT__peg_._528.

Subsystem: Pyruvate metabolism